43131.3 (emmamglass/ProbioticsAndWomensHealth): Thiamine metabolism
Organism: Tissierella praeacuta
9 reactions and 10 genes.
The model file names no subsystems; reactions are grouped by the subsystem or pathway that their identifiers have in BiGG, VMH, KEGG or MetaCyc, so a group may be only a fragment of its pathway.
The model names genes by KEGG entries, such as jep:BW721_01170. These are probably homologs, not this organism's own genes.

1. Hydroxymethylpyrimidine Kinase (Phosphorylating), EC 2.7.1.49
   Toxopyrimidine + ATP ⇌ ADP + H+ + 4-Amino-5-phosphomethyl-2-methylpyrimidine  (cytosol)
   Genes: jep:BW721_01170

2. Hydroxymethylpyrimidine Phosphokinase, EC 2.7.4.7
   4-Amino-5-phosphomethyl-2-methylpyrimidine + ATP ⇌ 4-Amino-2-methyl-5-diphosphomethylpyrimidine + ADP  (cytosol)
   Genes: jep:BW721_01170

3. Tmp-Ppase, EC 2.5.1.3
   4-Methyl-5--2-phosphoethyl-thiazole + H+ + 4-Amino-2-methyl-5-diphosphomethylpyrimidine ⇌ PPi + Thiamine phosphate  (cytosol)
   Genes: aoe:Clos_2693

4. Rxnqt-4191.D, EC 3.1.3.-, 3.1.3.100, 3.1.3.2
   Thiamine phosphate + H2O → Thiamin + Phosphate + H+  (cytosol)
   Genes: psuu:Psuf_007680 or cazo:G3A45_02350 or aoe:Clos_0143 or csr:Cspa_c36170

5. Thiamine Pyrophosphokinase, EC 2.7.6.2
   ATP + Thiamin ⇌ AMP + TPP + H+  (cytosol)
   Genes: cazo:G3A45_02335

6. Thiamin Diphosphate Phosphohydrolase, EC 3.6.1.15
   TPP + H2O ⇌ Phosphate + H+ + Thiamine phosphate  (cytosol)
   Genes: psuu:Psuf_007680 or cazo:G3A45_02350 or csr:Cspa_c36170

7. ATP:thiamin-phosphate phosphotransferase, EC 2.7.4.16
   ATP + Thiamine phosphate → ADP + TPP  (cytosol)
   Genes: rci:RRC167

8. ATP:thiamine phosphotransferase, EC 2.7.1.89
   ADP + Thiamine phosphate → ATP + Thiamin  (cytosol)
   Genes: laqu:R2C4_17525

9. Hydroxyethylthiazole Kinase, EC 2.7.1.50
   4-Methyl-5--2-hydroxyethyl-thiazole + ATP ⇌ ADP + H+ + 4-Methyl-5--2-phosphoethyl-thiazole  (cytosol)
   Genes: cfm:BJL90_19510